Monoterpenoid biosynthesis in Chryseobacterium gallinarum
Subsystem of 1324352.13 (emmamglass/ProbioticsAndWomensHealth), a genome-scale metabolic model of Chryseobacterium gallinarum. It holds 4 reactions and 1 gene.
The model file names no subsystems; reactions are grouped by the subsystem or pathway that their identifiers have in BiGG, VMH, KEGG or MetaCyc, so a group may be only a fragment of its pathway.

- NADPH + O2 + H+ + Limonene -> (-)-trans-Carveol + H2O + NADP in the cytosol. (-)-Limonene,NADPH:oxygen oxidoreductase (6-hydroxylating) (EC 1.14.13.48), encoded by ag:AAC25032.
- NADP + (-)-trans-Carveol <-> Carvol + NADPH + H+ in the cytosol. Carveol Dehydrogenase (EC 1.1.1.243), encoded by ag:AAC25032.
- NADPH + O2 + H+ + Limonene -> Perillyl alcohol + H2O + NADP in the cytosol. (-)-Limonene,NADPH:oxygen oxidoreductase (7-hydroxylating) (EC 1.14.13.49), encoded by ag:AAC25032.
- H2O + Geranyldiphosphate <-> Fenchyl alcohol + PPi + H+ in the cytosol. Geranyl-Diphosphate Diphosphate-Lyase [Cyclizing, (-)-Endo-Fenchol-Forming] (EC 4.2.3.10), no gene assigned.